One subsystem of Pelethosoma_sp944332155_corn_gapFilled_adapted (ParkinsonLab/Chicken_microbiome), a genome-scale metabolic model of an organism or community that the file does not name: 40 reactions and 2 genes.

1. Butyryl-[acyl-carrier protein]:malonyl-CoA C-acyltransferase(decarboxylating, oxoacyl- and enoyl-reducing), EC 2.3.1.85, 2.3.1.86
   H+ + NADH + But-2-enoyl-[acyl-carrier protein] -> NAD + Butyryl-ACP  (cytosol)
   Genes: k141_42_3164_1737
   KEGG R04429; MetaNetX MNXR108883

2. butyryl-[acyl-carrier protein]:malonyl-[acyl-carrier-protein] C-acyltransferase (decarboxylating), EC 2.3.1.85, 2.3.1.86
   H+ + Butyryl-ACP + Malonyl-acyl-carrierprotein- -> CO2 + 3-Oxohexanoyl-[acp] + ACP  (cytosol)
   Genes: k141_42_3164_1737
   KEGG R04952; MetaNetX MNXR109245

3. (3R)-3-Hydroxyhexanoyl-[acyl-carrier-protein]:NADP+ oxidoreductase, EC 2.3.1.85, 2.3.1.86
   NADP + D-3-Hydroxyhexanoyl-[acp] <-> H+ + NADPH + 3-Oxohexanoyl-[acp]  (cytosol)
   Genes: k141_42_3164_1737
   KEGG R04953; MetaNetX MNXR94952

4. acetyl-CoA:[acyl-carrier-protein] S-acetyltransferase, EC 2.3.1.85, 2.3.1.86
   Acetyl-CoA + ACP <-> CoA + Acetyl-ACP  (cytosol)
   Genes: k141_42_3164_1737
   KEGG R01624; MetaNetX MNXR95376

5. Acyl-[acyl-carrier-protein]:malonyl-[acyl-carrier-protein] C-acyltransferase (decarboxylating), EC 2.3.1.85, 2.3.1.86
   H+ + Malonyl-acyl-carrierprotein- + Acetyl-ACP -> CO2 + Acetoacetyl-ACP + ACP  (cytosol)
   Genes: k141_42_3164_1737
   KEGG R04355; MetaNetX MNXR100912

6. (3R)-3-Hydroxybutanoyl-[acyl-carrier protein]:NADP+ oxidoreductase, EC 2.3.1.85, 2.3.1.86
   NADP + (R)-3-Hydroxybutanoyl-[acyl-carrier protein] <-> H+ + NADPH + Acetoacetyl-ACP  (cytosol)
   Genes: k141_42_3164_1737
   KEGG R04533; MetaNetX MNXR94951

7. Malonyl-CoA:[acyl-carrier-protein] S-malonyltransferase, EC 2.3.1.85, 2.3.1.86
   Malonyl-CoA + ACP -> CoA + Malonyl-acyl-carrierprotein-  (cytosol)
   Genes: k141_42_3164_1737
   KEGG R01626; MetaNetX MNXR101421

8. Octanoyl-[acyl-carrier protein]:malonyl-[acyl-carrier-protein] C-acyltransferase (decarboxylating), EC 2.3.1.85, 2.3.1.86
   H+ + Octanoyl-ACP + Malonyl-acyl-carrierprotein- -> CO2 + 3-oxodecanoyl-acp + ACP  (cytosol)
   Genes: k141_42_3164_1737
   KEGG R04960; MetaNetX MNXR109251

9. (3R)-3-Hydroxydecanoyl-[acyl-carrier-protein]:NADP+ oxidoreductase, EC 2.3.1.85, 2.3.1.86
   H+ + NADPH + 3-oxodecanoyl-acp -> NADP + (R)-3-Hydroxydecanoyl-[acyl-carrier protein]  (cytosol)
   Genes: k141_42_3164_1737
   KEGG R04534; MetaNetX MNXR94941

10. (3R)-3-Hydroxybutanoyl-[acyl-carrier-protein] hydro-lyase, EC 2.3.1.85, 2.3.1.86
   (R)-3-Hydroxydecanoyl-[acyl-carrier protein] <-> H2O + (2E)-Decenoyl-[acp]  (cytosol)
   Genes: k141_42_3164_1737
   KEGG R04535; MetaNetX MNXR94876

11. Decanoyl-[acyl-carrier protein]:malonyl-CoA C-acyltransferase(decarboxylating, oxoacyl- and enoyl-reducing), EC 2.3.1.85, 2.3.1.86
   H+ + NADH + (2E)-Decenoyl-[acp] -> NAD + Decanoyl-ACP  (cytosol)
   Genes: k141_42_3164_1737
   KEGG R04961; MetaNetX MNXR109252

12. Decanoyl-[acyl-carrier protein]:malonyl-[acyl-carrier-protein] C-acyltransferase (decarboxylating), EC 2.3.1.85, 2.3.1.86
   H+ + Decanoyl-ACP + Malonyl-acyl-carrierprotein- -> CO2 + 3-oxododecanoyl-acp + ACP  (cytosol)
   Genes: k141_42_3164_1737
   KEGG R04963; MetaNetX MNXR109254

13. (3R)-3-Hydroxydodecanoyl-[acyl-carrier-protein]:NADP+ oxidoreductase, EC 2.3.1.85, 2.3.1.86
   NADP + D-3-Hydroxydodecanoyl-[acp] <-> H+ + NADPH + 3-oxododecanoyl-acp  (cytosol)
   Genes: k141_42_3164_1737
   KEGG R04964; MetaNetX MNXR94942

14. fatty-acyl-ACP hydrolase, EC 3.1.2.14
   H2O + Decanoyl-ACP -> H+ + ACP + Decanoate  (cytosol)
   KEGG R08158; MetaNetX MNXR111735

15. Decanoyl-[acyl-carrier protein]:malonyl-CoA C-acyltransferase(decarboxylating, oxoacyl- and enoyl-reducing and thioester-hydrolysing), EC 2.3.1.86, 2.3.1.85
   H+ + NADPH + (2E)-Decenoyl-[acp] -> NADP + Decanoyl-ACP  (cytosol)
   Genes: k141_42_3164_1737
   KEGG R04962; MetaNetX MNXR109253

16. Tetradecanoyl-[acyl-carrier protein]:malonyl-[acyl-carrier-protein] C-acyltransferase (decarboxylating), EC 2.3.1.85, 2.3.1.86
   H+ + Myristoyl-ACP + Malonyl-acyl-carrierprotein- -> CO2 + 3-oxohexadecanoyl-acp + ACP  (cytosol)
   Genes: k141_42_3164_1737
   KEGG R04968; MetaNetX MNXR109257

17. (3R)-3-Hydroxypalmitoyl-[acyl-carrier-protein]:NADP+ oxidoreductase, EC 2.3.1.85, 2.3.1.86
   NADP + R-3-hydroxypalmitoyl-acyl-carrierprotein- <-> H+ + NADPH + 3-oxohexadecanoyl-acp  (cytosol)
   Genes: k141_42_3164_1737
   KEGG R04543; MetaNetX MNXR94946

18. dodecanoyl-[acyl-carrier-protein]:malonyl-[acyl-carrier-protein] C-acyltransferase (decarboxylating), EC 2.3.1.85, 2.3.1.86
   H+ + Dodecanoyl-ACP + Malonyl-acyl-carrierprotein- -> CO2 + 3-oxotetradecanoyl-acp + ACP  (cytosol)
   Genes: k141_42_3164_1737
   KEGG R04726; MetaNetX MNXR109082

19. (3R)-3-Hydroxytetradecanoyl-[acyl-carrier-protein]:NADP+ oxidoreductase, EC 2.3.1.85, 2.3.1.86
   NADP + HMA <-> H+ + NADPH + 3-oxotetradecanoyl-acp  (cytosol)
   Genes: k141_42_3164_1737
   KEGG R04566; MetaNetX MNXR94944

20. hexanoyl-[acyl-carrier protein]:malonyl-[acyl-carrier-protein] C-acyltransferase (decarboxylating), EC 2.3.1.85, 2.3.1.86
   H+ + Hexanoyl-ACP + Malonyl-acyl-carrierprotein- -> CO2 + 3-oxooctanoyl-acp + ACP  (cytosol)
   Genes: k141_42_3164_1737
   KEGG R04957; MetaNetX MNXR109248

21. (3R)-3-Hydroxyoctanoyl-[acyl-carrier-protein]:NADP+ oxidoreductase, EC 2.3.1.85, 2.3.1.86
   NADP + (R)-3-Hydroxyoctanoyl-[acyl-carrier protein] <-> H+ + NADPH + 3-oxooctanoyl-acp  (cytosol)
   Genes: k141_42_3164_1737
   KEGG R04536; MetaNetX MNXR94953

22. Dodecanoyl-[acyl-carrier protein]:malonyl-CoA C-acyltransferase(decarboxylating, oxoacyl- and enoyl-reducing), EC 2.3.1.85, 2.3.1.86
   H+ + NADH + (2E)-Dodecenoyl-[acp] -> NAD + Dodecanoyl-ACP  (cytosol)
   Genes: k141_42_3164_1737
   KEGG R04724; MetaNetX MNXR109080

23. Dodecanoyl-[acyl-carrier-protein] hydrolase, EC 3.1.2.21
   H2O + Dodecanoyl-ACP -> H+ + ACP + ddca  (cytosol)
   Genes: k141_98_2178_301
   KEGG R04014; MetaNetX MNXR108591

24. (3R)-3-Hydroxybutanoyl-[acyl-carrier-protein] hydro-lyase, EC 2.3.1.85, 2.3.1.86
   D-3-Hydroxyhexanoyl-[acp] <-> H2O + (2E)-Hexenoyl-[acp]  (cytosol)
   Genes: k141_42_3164_1737
   KEGG R04954; MetaNetX MNXR94887

25. Hexanoyl-[acyl-carrier protein]:malonyl-CoA C-acyltransferase(decarboxylating, oxoacyl- and enoyl-reducing), EC 2.3.1.85, 2.3.1.86
   H+ + NADH + (2E)-Hexenoyl-[acp] -> NAD + Hexanoyl-ACP  (cytosol)
   Genes: k141_42_3164_1737
   KEGG R04955; MetaNetX MNXR109246

26. Hexanoyl-[acyl-carrier protein]:oxoacyl- and enoyl-reducing and thioester-hydrolysing), EC 2.3.1.86, 2.3.1.85
   H+ + NADPH + (2E)-Hexenoyl-[acp] -> NADP + Hexanoyl-ACP  (cytosol)
   Genes: k141_42_3164_1737
   KEGG R04956; MetaNetX MNXR109247

27. (3R)-3-Hydroxypalmitoyl-[acyl-carrier-protein] hydro-lyase, EC 2.3.1.85, 2.3.1.86
   R-3-hydroxypalmitoyl-acyl-carrierprotein- <-> H2O + (2E)-Hexadecenoyl-[acp]  (cytosol)
   Genes: k141_42_3164_1737
   KEGG R04544; MetaNetX MNXR94881

28. Hexadecanoyl-[acyl-carrier protein]:malonyl-CoA C-acyltransferase(decarboxylating, oxoacyl- and enoyl-reducing), EC 2.3.1.85, 2.3.1.86
   H+ + NADH + (2E)-Hexadecenoyl-[acp] -> NAD + hexadecanoyl-acp  (cytosol)
   Genes: k141_42_3164_1737
   KEGG R04969; MetaNetX MNXR109258

29. Hexadecanoyl-[acyl-carrier protein:malonyl-CoA C-acyltransferase(decarboxylating, oxoacyl- and enoyl-reducing and thioester-hydrolysing), EC 2.3.1.86, 2.3.1.85
   H+ + NADPH + (2E)-Hexadecenoyl-[acp] -> NADP + hexadecanoyl-acp  (cytosol)
   Genes: k141_42_3164_1737
   KEGG R04970; MetaNetX MNXR109259

30. (3R)-3-Hydroxybutanoyl-[acyl-carrier-protein] hydro-lyase, EC 2.3.1.85, 2.3.1.86
   (R)-3-Hydroxyoctanoyl-[acyl-carrier protein] -> H2O + (2E)-Octenoyl-[acp]  (cytosol)
   Genes: k141_42_3164_1737
   KEGG R04537; MetaNetX MNXR94888

31. Octanoyl-[acyl-carrier protein]:malonyl-CoA C-acyltransferase(decarboxylating, oxoacyl- and enoyl-reducing), EC 2.3.1.85, 2.3.1.86
   H+ + NADH + (2E)-Octenoyl-[acp] -> NAD + Octanoyl-ACP  (cytosol)
   Genes: k141_42_3164_1737
   KEGG R04958; MetaNetX MNXR109249

32. fatty-acyl-ACP hydrolase, EC 3.1.2.14
   H2O + Octanoyl-ACP -> H+ + ACP + octanoate  (cytosol)
   KEGG R08157; MetaNetX MNXR111734

33. Octanoyl-[acyl-carrier protein]:malonyl-CoA C-acyltransferase(decarboxylating, oxoacyl- and enoyl-reducing and thioester-hydrolysing), EC 2.3.1.86, 2.3.1.85
   H+ + NADPH + (2E)-Octenoyl-[acp] -> NADP + Octanoyl-ACP  (cytosol)
   Genes: k141_42_3164_1737
   KEGG R04959; MetaNetX MNXR109250

34. (3R)-3-Hydroxypalmitoyl-[acyl-carrier-protein] hydro-lyase, EC 2.3.1.85, 2.3.1.86
   HMA <-> H2O + (2E)-Tetradecenoyl-[acp]  (cytosol)
   Genes: k141_42_3164_1737
   KEGG R04568; MetaNetX MNXR94879

35. Tetradecanoyl-[acyl-carrier protein]:malonyl-CoA C-acyltransferase(decarboxylating, oxoacyl- and enoyl-reducing), EC 2.3.1.85, 2.3.1.86
   H+ + NADH + (2E)-Tetradecenoyl-[acp] -> NAD + Myristoyl-ACP  (cytosol)
   Genes: k141_42_3164_1737
   KEGG R04966; MetaNetX MNXR109255

36. fatty-acyl-ACP hydrolase, EC 3.1.2.14
   H2O + Myristoyl-ACP -> H+ + ACP + Myristic acid  (cytosol)
   KEGG R08159; MetaNetX MNXR111736

37. Tetradecanoyl-[acyl-carrier protein]:malonyl-CoA C-acyltransferase(decarboxylating, oxoacyl- and enoyl-reducing and thioester-hydrolysing), EC 2.3.1.86, 2.3.1.85
   H+ + NADPH + (2E)-Tetradecenoyl-[acp] -> NADP + Myristoyl-ACP  (cytosol)
   Genes: k141_42_3164_1737
   KEGG R04967; MetaNetX MNXR109256

38. Dodecanoyl-[acyl-carrier protein]: malonyl-CoA C-acyltransferase(decarboxylating, oxoacyl- and enoyl-reducing and thioester-hydrolysing), EC 2.3.1.86, 2.3.1.85
   H+ + NADPH + (2E)-Dodecenoyl-[acp] -> NADP + Dodecanoyl-ACP  (cytosol)
   Genes: k141_42_3164_1737
   KEGG R04725; MetaNetX MNXR109081

39. fatty-acyl-ACP hydrolase, EC 3.1.2.14
   H2O + Octadecanoyl-ACP -> H+ + ACP + ocdca  (cytosol)

40. RXN-9548, EC 3.1.2.14
   H2O + Stearoyl-[acyl-carrier protein] -> H+ + ACP + ocdca  (cytosol)

Subsystem: palmitate biosynthesis I (type I fatty acid synthase)